S1SBMLmodel (MolecularBioinformatics/NAD-GSMM): Haem Synthesis
Organism: Homo sapiens
8 reactions and 6 genes.

1. ALASm Succinyl-CoA + Glycine --> 5-Aminolevulinate + CoA + CO2 (ALASm), EC 2.3.1.37
   Glycine + H + Succinyl-CoA -> 5-Aminolevulinate + CO2 + CoA  (unknownCompartment2)
   Genes: ALAS1

2. 5AOPtm 5-Aminolevulinate transport out of mitochondrion (5AOPtm)
   5-Aminolevulinate [unknownCompartment2] <-> 5-Aminolevulinate [unknownCompartment1]
   Genes: unknown gene

3. HMBS 4 Porphobilinogen + H2O --> Hydroxymethylbilane + 4 Ammonia (HMBS), EC 2.5.1.61
   H2O + 4 Porphobilinogen -> Hydroxymethylbilane + 4 Ammonia  (unknownCompartment1)
   Genes: HMBS

4. UPPDC1 Uroporphyrinogen III --> Coproporphyrinogen III + 4 CO2 (UPPDC1), EC 4.1.1.37
   4 H + Uroporphyrinogen III -> 4 CO2 + Coproporphyrinogen III  (unknownCompartment1)
   Genes: UROD

5. CPPPGO Coproporphyrinogen III + Oxygen --> Protoporphyrinogen IX + 2 CO2 + 2 H2O (CPPPGO), EC 1.3.3.3
   Coproporphyrinogen III + 2 H + Oxygen -> 2 CO2 + 2 H2O + Protoporphyrinogen IX  (unknownCompartment1)
   Genes: CPOX

6. PPPGOmB MitoCore Protoporphyrinogen IX + 3 Oxygen --> Protoporphyrin + 3 Hydrogen peroxide (PPPGOmB_MitoCore), EC 1.3.3.4
   3 Oxygen [unknownCompartment2] + 2 Protoporphyrinogen IX [unknownCompartment1] -> 6 H2O [unknownCompartment2] + 2 Protoporphyrin [unknownCompartment2]
   Genes: PPOX

7. FCLTm Protoporphyrin + Fe2+ --> Heme + 2 H+ (FCLTm), EC 4.99.1.1
   Fe2 + Protoporphyrin -> 2 H + Heme  (unknownCompartment2)
   Genes: FECH

8. PHEMEtm Heme transport out of mitochondrion (PHEMEtm)
   ATP [unknownCompartment2] + 1.64 Proton Motive Force [unknownCompartment1] + Heme [unknownCompartment2] -> ADP [unknownCompartment2] + H [unknownCompartment2] + 1.64 Proton Motive Force [unknownCompartment2] + Heme [unknownCompartment1] + Orthophosphate [unknownCompartment2]
   Genes: unknown gene